2-Oxocarboxylic acid metabolism - Actinoalloteichus sp. AHMU CJ021
KEGG pathway acta01210
Organism: Actinoalloteichus sp. AHMU CJ021 (Prokaryotes > Bacteria > Actinomycetota > Actinoalloteichus)
Projected from a reference pathway through KEGG orthologs, so not all of it need apply to this organism.
Only part of this genome's gene assignments is listed here.
Class: Pathway map

## Citrate cycle, first carbon oxidation, oxaloacetate => 2-oxoglutarate (module M00010, complete in this genome)
Step 1: Oxaloacetate + Acetyl-CoA => Citrate. Citrate + CoA <=> Acetyl-CoA + H2O + Oxaloacetate (R00351, EC 2.3.3.1, 2.3.3.5). Catalysed by citrate synthase: C1701_08660, C1701_20990, C1701_20995; 2-methylcitrate synthase: C1701_00835.
Step 2: Citrate => Isocitrate. Citrate <=> cis-Aconitate + H2O (R01325, EC 4.2.1.3). Catalysed by aconitate hydratase: acnA (C1701_22065). Then: Isocitrate <=> cis-Aconitate + H2O (R01900, EC 4.2.1.3). Catalysed by aconitate hydratase: acnA. Alternatively: Citrate <=> Isocitrate (R01324, EC 4.2.1.3). Catalysed by aconitate hydratase: acnA.
Step 3: Isocitrate => 2-Oxoglutarate. Reaction R01899 then R00268 or R00267 or R00709.

## Ornithine biosynthesis, glutamate => ornithine (module M00028, complete in this genome)
Step 1: L-Glutamate => N-Acetyl-L-glutamate. Reaction R00259.
Step 2: N-Acetyl-L-glutamate => N-Acetyl-L-glutamate 5-phosphate. ATP + N-Acetyl-L-glutamate <=> ADP + N-Acetyl-L-glutamate 5-phosphate (R02649, EC 2.7.2.8). Catalysed by acetylglutamate kinase: argB (C1701_04060).
Step 3: N-Acetyl-L-glutamate 5-phosphate => N-Acetyl-L-glutamate 5-semialdehyde. N-Acetyl-L-glutamate 5-semialdehyde + Orthophosphate + NADP+ <=> N-Acetyl-L-glutamate 5-phosphate + NADPH + H+ (R03443, EC 1.2.1.38). Catalysed by N-acetyl-gamma-glutamyl-phosphate reductase: argC (C1701_23185).
Step 4: N-Acetyl-L-glutamate 5-semialdehyde => N-Acetylornithine. N-Acetylornithine + 2-Oxoglutarate <=> N-Acetyl-L-glutamate 5-semialdehyde + L-Glutamate (R02283, EC 2.6.1.11). Catalysed by acetylornithine/N-succinyldiaminopimelate aminotransferase: C1701_04055.
Step 5: N-Acetylornithine => L-Ornithine. Reaction R00669 or R02282.

## Ectoine biosynthesis, aspartate => ectoine (module M00033, complete in this genome)
Step 1: L-Aspartate => 4-Phospho-L-aspartate. ATP + L-Aspartate <=> ADP + 4-Phospho-L-aspartate (R00480, EC 2.7.2.4). Catalysed by aspartate kinase: C1701_09870.
Step 2: 4-Phospho-L-aspartate => L-Aspartate 4-semialdehyde. L-Aspartate 4-semialdehyde + Orthophosphate + NADP+ <=> 4-Phospho-L-aspartate + NADPH + H+ (R02291, EC 1.2.1.11). Catalysed by aspartate-semialdehyde dehydrogenase: C1701_09865.
Step 3: L-Aspartate 4-semialdehyde => L-2,4-Diaminobutanoate. L-Glutamate + L-Aspartate 4-semialdehyde <=> 2-Oxoglutarate + L-2,4-Diaminobutanoate (R06977, EC 2.6.1.76). Catalysed by diaminobutyrate-2-oxoglutarate transaminase: ectB (C1701_09165).
Step 4: L-2,4-Diaminobutanoate => N(gamma)-Acetyldiaminobutyrate. L-2,4-Diaminobutanoate + Acetyl-CoA <=> N(gamma)-Acetyldiaminobutyrate + CoA (R06978, EC 2.3.1.178). Catalysed by L-2,4-diaminobutyric acid acetyltransferase: ectA (C1701_09170).
Step 5: N(gamma)-Acetyldiaminobutyrate => Ectoine. N(gamma)-Acetyldiaminobutyrate <=> H2O + Ectoine (R06979, EC 4.2.1.108). Catalysed by L-ectoine synthase: ectC (C1701_09160).

## Leucine biosynthesis, 2-oxoisovalerate => 2-oxoisocaproate (module M00432, complete in this genome)
Step 1: 3-Methyl-2-oxobutanoic acid + Acetyl-CoA => alpha-Isopropylmalate. alpha-Isopropylmalate + CoA <=> Acetyl-CoA + 3-Methyl-2-oxobutanoic acid + H2O (R01213, EC 2.3.3.13). Catalysed by 2-isopropylmalate synthase: C1701_06445, leuA (C1701_09890).
Step 2: alpha-Isopropylmalate => (2R,3S)-3-Isopropylmalate. alpha-Isopropylmalate <=> 2-Isopropylmaleate + H2O (R03968, EC 4.2.1.33). Catalysed by 3-isopropylmalate/(R)-2-methylmalate dehydratase large subunit: leuC (C1701_06395); 3-isopropylmalate/(R)-2-methylmalate dehydratase small subunit: leuD (C1701_06390). Then: (2R,3S)-3-Isopropylmalate <=> 2-Isopropylmaleate + H2O (R04001, EC 4.2.1.33). Catalysed by 3-isopropylmalate/(R)-2-methylmalate dehydratase large subunit: leuC; 3-isopropylmalate/(R)-2-methylmalate dehydratase small subunit: leuD.
Step 3: (2R,3S)-3-Isopropylmalate => 4-Methyl-2-oxopentanoate. Reaction R04426 then R01652.

## Further reactions
Pyruvate => (S)-2-Acetolactate. (S)-2-Acetolactate + CO2 <=> 2 Pyruvate (R00226, EC 2.2.1.6). Catalysed by acetolactate synthase I/II/III large subunit: C1701_06485; acetolactate synthase I/III small subunit: C1701_06480.
3-Methyl-2-oxobutanoic acid <=> L-Valine. L-Valine + 2-Oxoglutarate <=> 3-Methyl-2-oxobutanoic acid + L-Glutamate (R01214, EC 2.6.1.42). Catalysed by branched-chain amino acid aminotransferase: C1701_05645, C1701_15540, C1701_26625.
2-Oxobutanoate => (S)-2-Aceto-2-hydroxybutanoate. Pyruvate + 2-Oxobutanoate <=> (S)-2-Aceto-2-hydroxybutanoate + CO2 (R08648, EC 2.2.1.6). Catalysed by acetolactate synthase I/II/III large subunit: C1701_06485; acetolactate synthase I/III small subunit: C1701_06480.
(S)-3-Methyl-2-oxopentanoic acid <=> L-Isoleucine. L-Isoleucine + 2-Oxoglutarate <=> (S)-3-Methyl-2-oxopentanoic acid + L-Glutamate (R02199, EC 2.6.1.42). Catalysed by branched-chain amino acid aminotransferase: C1701_05645, C1701_15540, C1701_26625.
(R)-2-Methylmalate => 2-Methylmaleate. (R)-2-Methylmalate <=> 2-Methylmaleate + H2O (R03896, EC 4.2.1.35). Catalysed by 3-isopropylmalate/(R)-2-methylmalate dehydratase large subunit: leuC; 3-isopropylmalate/(R)-2-methylmalate dehydratase small subunit: leuD.
2-Methylmaleate => D-erythro-3-Methylmalate. 2-Methylmaleate + H2O <=> D-erythro-3-Methylmalate (R03898, EC 4.2.1.35). Catalysed by 3-isopropylmalate/(R)-2-methylmalate dehydratase large subunit: leuC; 3-isopropylmalate/(R)-2-methylmalate dehydratase small subunit: leuD.
Links 2-Oxoglutarate + L-Phenylalanine and L-Glutamate + Phenylpyruvate. L-Phenylalanine + 2-Oxoglutarate <=> Phenylpyruvate + L-Glutamate (R00694, EC 2.6.1.1). Catalysed by aspartate aminotransferase: C1701_13165.
Links 2-Oxoglutarate + L-Tyrosine and L-Glutamate + 3-(4-Hydroxyphenyl)pyruvate. L-Tyrosine + 2-Oxoglutarate <=> 3-(4-Hydroxyphenyl)pyruvate + L-Glutamate (R00734, EC 2.6.1.1). Catalysed by aspartate aminotransferase: C1701_13165.
2-Oxoglutarate => Succinyl-CoA. 2 Reduced ferredoxin + Succinyl-CoA + CO2 + 2 H+ <=> 2 Oxidized ferredoxin + 2-Oxoglutarate + CoA (R01197, EC 1.2.7.11, 1.2.7.3). Catalysed by 2-oxoglutarate/2-oxoacid ferredoxin oxidoreductase subunit alpha: C1701_13065; 2-oxoglutarate/2-oxoacid ferredoxin oxidoreductase subunit beta: C1701_13060.
2-Oxoglutarate => Succinyl-CoA. 2-Oxoglutarate + CoA + NAD+ <=> Succinyl-CoA + CO2 + NADH + H+ (R08549, EC 1.2.1.105). Catalysed by dihydrolipoyl dehydrogenase: lpdA (C1701_05675), lpdA (C1701_20445); multifunctional 2-oxoglutarate metabolism enzyme: kgd (C1701_16510).
2-Oxoadipate => Glutaryl-CoA. 2-Oxoadipate + CoA + NAD+ <=> Glutaryl-CoA + CO2 + NADH + H+ (R01933, EC 1.2.1.-). Catalysed by dihydrolipoyl dehydrogenase: lpdA.
Pyruvate => Acetyl-CoA. Pyruvate + CoA + NAD+ <=> Acetyl-CoA + CO2 + NADH + H+ (R00209, EC 1.2.1.104). Catalysed by pyruvate dehydrogenase E1 component subunit alpha: pdhA (C1701_21270); pyruvate dehydrogenase E1 component subunit beta: C1701_21265; pyruvate dehydrogenase E1 component: aceE (C1701_05950); dihydrolipoyl dehydrogenase: lpdA; pyruvate dehydrogenase E2 component (dihydrolipoyllysine-residue acetyltransferase): sucB (C1701_05680), C1701_21260.
Pyruvate => Acetyl-CoA. 2 Reduced ferredoxin + Acetyl-CoA + CO2 + 2 H+ <=> 2 Oxidized ferredoxin + Pyruvate + CoA (R01196, EC 1.2.7.11). Catalysed by 2-oxoglutarate/2-oxoacid ferredoxin oxidoreductase subunit alpha: C1701_13065; 2-oxoglutarate/2-oxoacid ferredoxin oxidoreductase subunit beta: C1701_13060.
3-Methyl-2-oxobutanoic acid => 2-Methylpropanoyl-CoA. 3-Methyl-2-oxobutanoic acid + CoA + NAD+ <=> 2-Methylpropanoyl-CoA + CO2 + NADH + H+ (R01210, EC 1.2.1.25). Catalysed by 2-oxoisovalerate dehydrogenase E1 component subunit alpha: pdhA (C1701_11290); dihydrolipoyl dehydrogenase: lpdA; 2-oxoisovalerate dehydrogenase E2 component (dihydrolipoyl transacylase): C1701_11280.
2-Oxobutanoate <=> (S)-2-Aminobutanoate. (S)-2-Aminobutanoate + 2-Oxoglutarate <=> 2-Oxobutanoate + L-Glutamate (R10991, EC 2.6.1.42). Catalysed by branched-chain amino acid aminotransferase: C1701_05645, C1701_15540, C1701_26625.
(S)-3-Methyl-2-oxopentanoic acid => (S)-2-Methylbutanoyl-CoA. (S)-3-Methyl-2-oxopentanoic acid + CoA + NAD+ <=> (S)-2-Methylbutanoyl-CoA + CO2 + NADH + H+ (R03171, EC 1.2.1.25). Catalysed by 2-oxoisovalerate dehydrogenase E1 component subunit alpha: pdhA; dihydrolipoyl dehydrogenase: lpdA; 2-oxoisovalerate dehydrogenase E2 component (dihydrolipoyl transacylase): C1701_11280.
Oxaloacetate <=> L-Aspartate. L-Aspartate + 2-Oxoglutarate <=> Oxaloacetate + L-Glutamate (R00355, EC 2.6.1.1). Catalysed by aspartate aminotransferase: C1701_13165.
alpha-Isopropylmalate => (2R,3S)-3-Isopropylmalate. (2R,3S)-3-Isopropylmalate <=> alpha-Isopropylmalate (R10170, EC 4.2.1.33). Catalysed by 3-isopropylmalate/(R)-2-methylmalate dehydratase large subunit: leuC; 3-isopropylmalate/(R)-2-methylmalate dehydratase small subunit: leuD.
4-Methyl-2-oxopentanoate <=> L-Leucine. L-Leucine + 2-Oxoglutarate <=> 4-Methyl-2-oxopentanoate + L-Glutamate (R01090, EC 2.6.1.42). Catalysed by branched-chain amino acid aminotransferase: C1701_05645, C1701_15540, C1701_26625.
4-Methyl-2-oxopentanoate => 3-Methylbutanoyl-CoA. 4-Methyl-2-oxopentanoate + CoA + NAD+ <=> 3-Methylbutanoyl-CoA + CO2 + NADH + H+ (R01651, EC 1.2.1.25). Catalysed by 2-oxoisovalerate dehydrogenase E1 component subunit alpha: pdhA; dihydrolipoyl dehydrogenase: lpdA; 2-oxoisovalerate dehydrogenase E2 component (dihydrolipoyl transacylase): C1701_11280.
2-(2'-Methylthio)ethylmalic acid <=> 3-(2'-Methylthio)ethylmalic acid (R08620, EC 4.2.1.170). Catalysed by 3-isopropylmalate/(R)-2-methylmalate dehydratase large subunit: leuC.
Links 2-Oxo-5-methylthiopentanoic acid and Homomethionine. 2-Oxo-5-methylthiopentanoic acid + L-Amino acid <=> Homomethionine + 2-Oxo acid (R08622, EC 2.6.1.-). Catalysed by branched-chain amino acid aminotransferase: C1701_05645, C1701_15540, C1701_26625.
2-(3'-Methylthio)propylmalic acid <=> 3-(3'-Methylthio)propylmalic acid (R08624, EC 4.2.1.170). Catalysed by 3-isopropylmalate/(R)-2-methylmalate dehydratase large subunit: leuC.
Links 2-Oxo-6-methylthiohexanoic acid and Dihomomethionine. 2-Oxo-6-methylthiohexanoic acid + L-Amino acid <=> Dihomomethionine + 2-Oxo acid (R08626, EC 2.6.1.-). Catalysed by branched-chain amino acid aminotransferase: C1701_05645, C1701_15540, C1701_26625.
2-(4'-Methylthio)butylmalic acid <=> 3-(4'-Methylthio)butylmalic acid (R08628, EC 4.2.1.170). Catalysed by 3-isopropylmalate/(R)-2-methylmalate dehydratase large subunit: leuC.
2-(5'-Methylthio)pentylmalic acid <=> 3-(5'-Methylthio)pentylmalic acid (R08634, EC 4.2.1.170). Catalysed by 3-isopropylmalate/(R)-2-methylmalate dehydratase large subunit: leuC.
2-(6'-Methylthio)hexylmalic acid <=> 3-(6'-Methylthio)hexylmalic acid (R08641, EC 4.2.1.170). Catalysed by 3-isopropylmalate/(R)-2-methylmalate dehydratase large subunit: leuC.
2-(7'-Methylthio)heptylmalic acid <=> 3-(7'-Methylthio)heptylmalic acid (R08645, EC 4.2.1.170). Catalysed by 3-isopropylmalate/(R)-2-methylmalate dehydratase large subunit: leuC.

## Modules complete in this genome
Valine/isoleucine biosynthesis, pyruvate => valine / 2-oxobutanoate => isoleucine (M00019)
Ornithine biosynthesis, glutamate => ornithine (M00028)
Ectoine biosynthesis, aspartate => ectoine (M00033)
Citrate cycle, first carbon oxidation, oxaloacetate => 2-oxoglutarate (M00010)
Citrate cycle, second carbon oxidation, 2-oxoglutarate => oxaloacetate (M00011)
Leucine biosynthesis, 2-oxoisovalerate => 2-oxoisocaproate (M00432)
Pyruvate oxidation, pyruvate => acetyl-CoA (M00307)
